One subsystem of AGORA2 Bifidobacterium animalis subsp animalis ATCC 25527, a genome-scale metabolic model of Bifidobacterium animalis subsp animalis ATCC 25527, version 2.01: 50 reactions and 39 genes.

- AMP + ATP ⇌ 2 ADP in the cytosol. Adenylate Kinase (EC 2.7.4.3), encoded by 703613.4.433_17.peg. Rhea 12976; KEGG R00127; MetaNetX MNXR95450.
- AMP + dTTP ⇌ ADP + dTDP in the cytosol. adenylate kinase (dTTP), encoded by 703613.4.433_17.peg.
- AMP + triphosphate(5-) ⇌ ADP + Diphosphate in the cytosol. adenylate kinase (Inorganic triphosphate) (EC 2.7.4.3), encoded by WP_014697305.1 or BANAN_RS02115. MetaNetX MNXR480.
- AMP + GTP ⇌ ADP + GDP in the cytosol. Adentylate Kinase (GTP) (EC 2.7.4.10, 2.7.4.4), encoded by 703613.4.433_17.peg. MetaNetX MNXR95452.
- ATP → 3,5-cyclic AMP(1-) + Diphosphate in the cytosol. Adenylate Cyclase (EC 4.6.1.1), encoded by BANAN_RS00450 or BANAN_RS00450. Rhea 15392; KEGG R00089; MetaNetX MNXR95444.
- ADPribose + Water → AMP + 2 proton + alpha-D-Ribose 5-phosphate in the cytosol. ADPribose Diphosphatase (EC 3.6.1.13), encoded by WP_014697812.1 or BANAN_RS04875 or WP_014697990.1 or WP_014697974.1 or BANAN_RS04855 or BANAN_RS06735. MetaNetX MNXR95480.
- L-aspartate + GTP + IMP → N6-(1,2-Dicarboxyethyl)-AMP + GDP + 2 proton + hydrogenphosphate in the cytosol. Adenylosuccinate Synthase (EC 6.3.4.4), encoded by 703613.4.123.peg. Rhea 15756; KEGG R01135; MetaNetX MNXR95495.
- Water + adenosine 3,5-bismonophosphate(4-) → AMP + hydrogenphosphate in the cytosol. 3, 5-Bisphosphate Nucleotidase (EC 3.1.3.7, 3.1.3.97), no gene assigned. Rhea 10043; KEGG R00188; MetaNetX MNXR96321.
- Cytidine + ITP(3-) → CMP + proton + IDP(3-) in the cytosol. ITPcytidine 5-phosphotransferase (EC 2.7.4.14), encoded by BANAN_RS04040. MetaNetX MNXR73711.
- ATP + CMP ⇌ ADP + CDP in the cytosol. Cytidylate Kinase (CMP) (EC 2.7.4.14, 2.7.4.25), encoded by BANAN_RS04040. Rhea 11603; KEGG R00512; MetaNetX MNXR97047.
- AMP + CTP ⇌ ADP + CDP in the cytosol. adenylate kinase (CTP), encoded by 703613.4.433_17.peg.
- CDP + Reduced thioredoxin → dCDP + Water + Oxidized thioredoxin in the cytosol. Ribonucleoside-Diphosphate Reductase (CDP) (EC 1.17.4.1), encoded by BANAN_RS01685 and BANAN_RS01695 and BANAN_RS01690. KEGG R02024; MetaNetX MNXR104064.
- AMP + dCTP ⇌ ADP + dCDP in the cytosol. adenylate kinase (dCTP), encoded by 703613.4.433_17.peg.
- ATP + dCMP ⇌ ADP + dCDP in the cytosol. Cytidylate Kinase (dCMP) (EC 2.7.4.13, 2.7.4.14, 2.7.4.25), encoded by BANAN_RS04040. Rhea 25097; KEGG R01665; MetaNetX MNXR97053.
- ATP + dGMP ⇌ ADP + dGDP in the cytosol. Deoxyguanylate Kinase (dGMP:ATP) (EC 2.7.4.12, 2.7.4.13, 2.7.4.8), encoded by (BANAN_RS03160 or WP_014697498.1) or (WP_014697498.1 or BANAN_RS03160). Rhea 12700; KEGG R02090; MetaNetX MNXR97320.
- AMP + dGTP ⇌ ADP + dGDP in the cytosol. adenylate kinase (dGTP), encoded by 703613.4.433_17.peg.
- Water + IMP + Nicotinamide adenine dinucleotide → proton + Nicotinamide adenine dinucleotide - reduced + Xanthosine 5-phosphate in the cytosol. IMP Dehydrogenase (EC 1.1.1.205), encoded by 703613.4.293_19.peg or 703613.4.975_19.peg. Rhea 11711; KEGG R01130; MetaNetX MNXR100830.
- ATP + L-glutamine + Water + Xanthosine 5-phosphate → AMP + L-glutamate + GMP + 2 proton + Diphosphate in the cytosol. GMP Synthase (EC 6.3.5.2), encoded by 703613.4.552_17.peg or 703613.4.777_18.peg. Rhea 11683; KEGG R01231; MetaNetX MNXR100384.
- ATP + GMP ⇌ ADP + GDP in the cytosol. Guanylate Kinase (GMP:ATP) (EC 2.7.4.8), encoded by (BANAN_RS03160 or WP_014697498.1) or (WP_014697498.1 or BANAN_RS03160). Rhea 20783; KEGG R00332; MetaNetX MNXR100144.
- dATP + GMP ⇌ dADP + GDP in the cytosol. guanylate kinase (GMPdATP) (EC 2.7.4.8), encoded by BANAN_RS03160 or WP_014697498.1. MetaNetX MNXR69139.
- AMP + dATP ⇌ ADP + dADP in the cytosol. adenylate kinase (dATP), encoded by 703613.4.433_17.peg.
- ATP + dAMP(2-) ⇌ ADP + dADP in the cytosol. ATP:AMP Phosphotransferase Ec:2.7.4.11, encoded by BANAN_RS02115 or WP_014697305.1. MetaNetX MNXR68634.
- GMP + Water → Guanosine + hydrogenphosphate in the cytosol. 5-Nucleotidase (GMP) (EC 3.1.3.5), encoded by WP_014697362.1 or BANAN_RS02425. Rhea 27717; KEGG R01227; MetaNetX MNXR100381.
- Guanosine + Water → Guanine + D-ribose in the cytosol. Guanosine ribohydrolase (EC 3.2.2.1), encoded by BANAN_RS07310 or BANAN_RS06120. MetaNetX MNXR69180.
- Guanosine + Water + proton ⇌ Ammonium + xanthosine in the cytosol. Guanosine Aminohydrolase (EC 3.5.4.15), encoded by WP_041777118.1 or BANAN_RS03900. KEGG R02145; MetaNetX MNXR105466.
- Water + xanthosine → D-ribose + Xanthine in the cytosol. Xanthosine hydrolase (EC 3.2.2.8), encoded by BANAN_RS07310 or BANAN_RS06120. MetaNetX MNXR70077.
- Water + Xanthosine 5-phosphate → hydrogenphosphate + xanthosine in the cytosol. 5-Nucleotidase (XMP) (EC 3.1.3.5), encoded by WP_014697362.1 or BANAN_RS02425. Rhea 28533; KEGG R02719; MetaNetX MNXR102029.
- Water + Inosine → Hypoxanthine + D-ribose in the cytosol. Inosine hydrolase (EC 3.2.2.8), encoded by BANAN_RS07310 or BANAN_RS06120. MetaNetX MNXR69281.
- ATP + Nucleoside phosphate ⇌ ADP + Nucleoside diphosphate in the cytosol. ATP:nucleoside-phosphate phosphotransferase, encoded by WP_014697498.1 or BANAN_RS03160.
- dAMP(2-) + Water → 2-deoxyadenosine + hydrogenphosphate in the cytosol. 5-Nucleotidase (dAMP) (EC 3.1.3.5, 3.1.3.89), encoded by WP_014697362.1 or BANAN_RS02425. Rhea 29374; KEGG R02088; MetaNetX MNXR102036.
- 2-deoxyadenosine + Water + proton → Deoxyinosine + Ammonium in the cytosol. Deoxyadenosine Deaminase (EC 3.5.4.4), encoded by BANAN_RS04780 or WP_014697794.1. Rhea 28193; KEGG R02556; MetaNetX MNXR97076.
- AMP + Water → Adenosine + hydrogenphosphate in the cytosol. 5-Nucleotidase (AMP) (EC 3.1.3.5), encoded by WP_014697362.1 or BANAN_RS02425. Rhea 29378; KEGG R00183; MetaNetX MNXR102037.
- Adenosine + ATP → ADP + AMP + proton in the cytosol. Adenosine Kinase (EC 2.7.1.20, 2.7.1.74), encoded by WP_041777012.1 or BANAN_RS04900. Rhea 20827; KEGG R00185; MetaNetX MNXR95456.
- dGMP + Water → Deoxyguanosine + hydrogenphosphate in the cytosol. 5-Nucleotidase (dGMP) (EC 3.1.3.5, 3.1.3.89), encoded by WP_014697362.1 or BANAN_RS02425. Rhea 29382; KEGG R01968; MetaNetX MNXR102038.
- ADP + Reduced thioredoxin → dADP + Water + Oxidized thioredoxin in the cytosol. Ribonucleoside-Diphosphate Reductase (ADP) (EC 1.17.4.1), encoded by BANAN_RS01685 and BANAN_RS01695 and BANAN_RS01690. KEGG R02017; MetaNetX MNXR104060.
- GDP + Reduced thioredoxin → dGDP + Water + Oxidized thioredoxin in the cytosol. Ribonucleoside-Diphosphate Reductase (GDP) (EC 1.17.4.1), encoded by BANAN_RS01690 and BANAN_RS01685 and BANAN_RS01695. KEGG R02019; MetaNetX MNXR104062.
- Reduced thioredoxin + UDP → dUDP + Water + Oxidized thioredoxin in the cytosol. Ribonucleoside-Diphosphate Reductase (UDP) (EC 1.17.4.1), encoded by BANAN_RS01690 and BANAN_RS01695 and BANAN_RS01685. KEGG R02018; MetaNetX MNXR104066.
- AMP + dUTP ⇌ ADP + dUDP in the cytosol. adenylate kinase (dUTP), encoded by 703613.4.433_17.peg.
- ATP + dUMP ⇌ ADP + dUDP in the cytosol. ATP:dUMP Phosphotransferase (EC 3.2.1.18), encoded by (WP_014697498.1 or BANAN_RS03160) or WP_014697158.1. MetaNetX MNXR70065.
- ATP + Reduced thioredoxin → dATP + Water + Oxidized thioredoxin in the cytosol. ribonucleoside-triphosphate reductase (ATP) (EC 1.17.4.2), encoded by BANAN_RS06480. KEGG R02014; MetaNetX MNXR104070.
- GTP + Reduced thioredoxin → dGTP + Water + Oxidized thioredoxin in the cytosol. ribonucleoside-triphosphate reductase (GTP) (EC 1.17.4.2), encoded by BANAN_RS06480. KEGG R02020; MetaNetX MNXR104073.
- dUMP + 5,10-Methylenetetrahydrofolate → 7,8-Dihydrofolate + dTMP in the cytosol. Thymidylate Synthase (EC 2.1.1.45), encoded by 703613.4.487_20.peg. KEGG R02101; MetaNetX MNXR104889.
- ATP + dTMP → ADP + dTDP in the cytosol. DTMP Kinase (EC 2.7.4.12, 2.7.4.13, 2.7.4.9), encoded by BANAN_RS01145 or WP_014697158.1. Rhea 13520; KEGG R02094; MetaNetX MNXR97804.
- ATP + UMP ⇌ ADP + UDP in the cytosol. UMP Kinase (EC 2.7.4.14, 2.7.4.22, 2.7.4.4), encoded by (BANAN_RS02115 or WP_014697305.1) or (BANAN_RS03160 or WP_014697498.1). KEGG R00158; MetaNetX MNXR105118.
- ATP + Ammonium + UTP → ADP + CTP + 2 proton + hydrogenphosphate in the cytosol. CTP Synthase (NH3) (EC 6.3.4.2), encoded by BANAN_RS04635 or (BANAN_RS03610 or WP_014697583.1). Rhea 16600; KEGG R00571; MetaNetX MNXR96944.
- CTP + Water + proton → Ammonium + UTP in the cytosol. dCTP deaminase (EC 3.5.4.13), encoded by WP_004218977.1. MetaNetX MNXR82167.
- Reduced thioredoxin + UTP → dUTP + Water + Oxidized thioredoxin in the cytosol. ribonucleoside-triphosphate reductase (UTP) (EC 1.17.4.2), encoded by BANAN_RS06480. KEGG R02023; MetaNetX MNXR104079.
- AMP + UTP ⇌ ADP + UDP in the cytosol. Uridine triphosphate:AMP phosphotransferase (EC 2.7.4.10), encoded by 703613.4.433_17.peg. MetaNetX MNXR73615.
- CTP + Reduced thioredoxin → dCTP + Water + Oxidized thioredoxin in the cytosol. ribonucleoside-triphosphate reductase (CTP) (EC 1.17.4.2), encoded by BANAN_RS06480. KEGG R02022; MetaNetX MNXR104076.
- dCTP + Water + proton → dUTP + Ammonium in the cytosol. dCTP deaminase (EC 3.5.4.13), encoded by WP_004218977.1. Rhea 22683; KEGG R02325; MetaNetX MNXR97201.

Genes: 703613.4.433_17.peg, WP_014697305.1, BANAN_RS02115, BANAN_RS00450, WP_041777012.1, BANAN_RS04900, WP_014697812.1, BANAN_RS04875, WP_014697990.1, WP_014697974.1, BANAN_RS04855, BANAN_RS06735, 703613.4.123.peg, BANAN_RS04635, BANAN_RS03610, WP_014697583.1, BANAN_RS04040, BANAN_RS04780, WP_014697794.1, WP_004218977.1, BANAN_RS03160, WP_014697498.1, BANAN_RS01145, WP_014697158.1, 703613.4.552_17.peg, 703613.4.777_18.peg, BANAN_RS07310, BANAN_RS06120, 703613.4.293_19.peg, 703613.4.975_19.peg, WP_014697362.1, BANAN_RS02425, BANAN_RS01685, BANAN_RS01695, BANAN_RS01690, BANAN_RS06480, 703613.4.487_20.peg, WP_041777118.1, BANAN_RS03900

Subsystem: Nucleotide interconversion